Peptidoglycan biosynthesis in Yersinia pestis bv. Antiqua (strain Angola)
Subsystem of Path2Models BMID000000141610, a genome-scale metabolic model of Yersinia pestis bv. Antiqua (strain Angola). It holds 14 reactions and 10 genes.
The model assigns no subsystems; reactions are grouped by the KEGG pathway of their KEGG reaction, so a group may be only a fragment of its pathway. Arrows are two-way because the pipeline did not curate directions.

1. UDP-N-acetylmuramoyl-L-alanyl-D-glutamyl-meso-2,6-diaminoheptanedioate:D-alanyl-D-alanine ligase(ADP-forming) (MNXR5251_i), EC 6.3.2.10, 6.3.2.15
   H(+) + UDP-N-acetylmuramoyl-L-alanyl-D-glutamyl-6-carboxy-L-lysyl-D-alanyl-D-alanine + ADP + phosphate ⇌ UDP-N-acetylmuramoyl-L-alanyl-D-gamma-glutamyl-meso-2,6-diaminoheptanedioate(4-) + ATP + D-alanyl-D-alanine  (intracellular)
   Genes: YpAngola_A2922

2. D-alanine:D-alanine ligase (ADP-forming) (MNXR614_i), EC 6.3.2.4
   H(+) + D-alanyl-D-alanine + ADP + phosphate ⇌ 2 D-alanine zwitterion + ATP  (intracellular)
   Genes: YpAngola_A2916

3. UDP-N-acetylmuramoyl-L-alanyl-D-glutamyl-L-lysine:alanyl-D-alanine ligase (ADP-forming) (MNXR56012_i), EC 6.3.2.10
   H(+) + ADP + UDP-N-acetyl-alpha-D-muramoyl-L-alanyl-gamma-D-glutamyl-L-lysyl-D-alanyl-D-alanine + phosphate ⇌ ATP + D-alanyl-D-alanine + UDP-N-acetylmuramoyl-L-alanyl-D-gamma-glutamyl-L-lysine(3-)  (intracellular)
   Genes: YpAngola_A2922

4. UDP-N-acetylmuramoyl-L-alanyl-D-glutamate:(L)-meso-2,6-diaminoheptanedioate gamma-ligase (ADP-forming) (MNXR5186_i), EC 6.3.2.13
   H(+) + UDP-N-acetylmuramoyl-L-alanyl-D-gamma-glutamyl-meso-2,6-diaminoheptanedioate(4-) + ADP + phosphate ⇌ ATP + meso-2,6-diaminopimelic acid dizwitterion + UDP-N-acetylmuramoyl-L-alanyl-D-glutamate(4-)  (intracellular)
   Genes: YpAngola_A2923

5. UDP-N-acetylmuramoyl-L-alanine:D-glutamate ligase(ADP-forming) (MNXR5205_i), EC 6.3.2.9
   H(+) + ADP + phosphate + UDP-N-acetylmuramoyl-L-alanyl-D-glutamate(4-) ⇌ UDP-N-acetylmuramoyl-L-alaninate(3-) + ATP + D-glutamate  (intracellular)
   Genes: YpAngola_A2920

6. UDP-N-acetylmuramate:L-alanine ligase (ADP-forming) (MNXR55986_i), EC 6.3.2.8
   H(+) + UDP-N-acetylmuramoyl-L-alaninate(3-) + ADP + phosphate ⇌ ATP + L-alanine zwitterion + UDP-N-acetyl-alpha-D-muramate  (intracellular)
   Genes: YpAngola_A2917

7. UDP-N-acetylmuramate:NADP+ oxidoreductase (MNXR56251_i), EC 1.1.1.158
   H(+) + NADH(2-) + UDP-N-acetyl-3-O-(1-carboxylatovinyl)-alpha-D-glucosamine ⇌ UDP-N-acetyl-alpha-D-muramate + NAD(+)  (intracellular)
   Genes: YpAngola_A3397

8. UDP-N-acetylmuramate:NADP+ oxidoreductase (MNXR55988_i), EC 1.1.1.158
   H(+) + UDP-N-acetyl-3-O-(1-carboxylatovinyl)-alpha-D-glucosamine + NADPH ⇌ NADP(+) + UDP-N-acetyl-alpha-D-muramate  (intracellular)
   Genes: YpAngola_A3397

9. undecaprenyl-diphosphate phosphohydrolase (MNXR56541_i), EC 3.6.1.27
   H2O + Undecaprenyl diphosphate ⇌ H(+) + ditrans,octacis-undecaprenyl phosphate + phosphate  (intracellular)
   Genes: YpAngola_A0297

10. UDPMurAc(oyl-L-Ala-D-gamma-Glu-L-Lys-D-Ala-D-Ala):undecaprenyl-phosphate phospho-N-acetylmuramoyl-pentapeptide-transferase (MNXR59903_i), EC 2.7.8.13
   undecaprenyldiphosphonato-N-acetylmuramoyl-L-alanyl-D-gamma-glutamyl-L-lysyl-D-alanyl-D-alanine + UMP(2-) ⇌ UDP-N-acetyl-alpha-D-muramoyl-L-alanyl-gamma-D-glutamyl-L-lysyl-D-alanyl-D-alanine + ditrans,octacis-undecaprenyl phosphate  (intracellular)
   Genes: YpAngola_A2921

11. UDP-N-acetylmuramoyl-L-alanyl-gamma-D-glutamyl-meso-2,6-diaminopimeloyl-D-alanyl-D-alanine:undecaprenyl-phosphate phospho-N-acetylmuramoyl-pentapeptide-transferase (MNXR36199_i), EC 2.7.8.13
   UDP-N-acetylmuramoyl-L-alanyl-D-glutamyl-6-carboxy-L-lysyl-D-alanyl-D-alanine + ditrans,octacis-undecaprenyl phosphate ⇌ N-acetylmuramoyl-L-alanyl-D-glutamyl-meso-2,6-diaminopimelyl-D-alanyl-D-alanine-diphosphoundecaprenol + UMP(2-)  (intracellular)
   Genes: YpAngola_A2921

12. UDP-N-acetyl-D-glucosamine:undecaprenyl-diphospho-N-acetylmuramoyl-L-alanyl-gamma-D-glutamyl-meso-2,6-diaminopimeloyl-D-alanyl-D-alanine 4-beta-N-acetylglucosaminlytransferase (MNXR55985_i), EC 2.4.1.227
   H(+) + N-acetylmuramoyl-L-alanyl-D-glutamyl-meso-2,6-diaminopimelyl-D-alanyl-D-alanine-diphosphoundecaprenyl-N-acetylglucosamine + UDP ⇌ N-acetylmuramoyl-L-alanyl-D-glutamyl-meso-2,6-diaminopimelyl-D-alanyl-D-alanine-diphosphoundecaprenol + UDP-N-acetyl-alpha-D-glucosamine(2-)  (intracellular)
   Genes: YpAngola_A2918

13. Phosphoenolpyruvate:UDP-N-acetyl-D-glucosamine 1-carboxyvinyl-transferase (MNXR55980_i), EC 2.5.1.7
   UDP-N-acetyl-alpha-D-glucosamine(2-) + phosphoenolpyruvate ⇌ UDP-N-acetyl-3-O-(1-carboxylatovinyl)-alpha-D-glucosamine + phosphate  (intracellular)
   Genes: YpAngola_A1140

14. UDP-N-acetyl-D-glucosamine:N-acetyl-alpha-D-muramyl(oyl-L-Ala-gamma-D-Glu-L-Lys-D-Ala-D-Ala)-diphosphoundecaprenol 4-beta-N-acetylglucosaminlytransferase (MNXR55984_i), EC 2.4.1.227
   H(+) + undecaprenyldiphosphonato-N-acetyl-(N-acetylglucosaminyl)muramoyl-L-alanyl-gamma-D-glutamyl-L-lysyl-D-alanyl-D-alanine + UDP ⇌ undecaprenyldiphosphonato-N-acetylmuramoyl-L-alanyl-D-gamma-glutamyl-L-lysyl-D-alanyl-D-alanine + UDP-N-acetyl-alpha-D-glucosamine(2-)  (intracellular)
   Genes: YpAngola_A2918

Genes: YpAngola_A2922, YpAngola_A2923, YpAngola_A2917, YpAngola_A2920, YpAngola_A2916, YpAngola_A1140, YpAngola_A3397, YpAngola_A0297, YpAngola_A2918, YpAngola_A2921